Butirosin and neomycin biosynthesis in Rhodospirillum centenum (strain ATCC 51521 / SW)
Subsystem of Path2Models BMID000000141563, a genome-scale metabolic model of Rhodospirillum centenum (strain ATCC 51521 / SW). It holds 1 reaction and 1 gene.
The model assigns no subsystems; reactions are grouped by the KEGG pathway of their KEGG reaction, so a group may be only a fragment of its pathway. Arrows are two-way because the pipeline did not curate directions.

1. ATP:D-glucose 6-phosphotransferase, EC 2.7.1.1, 2.7.1.2
   H(+) + beta-D-glucose 6-phosphate(2-) + ADP ⇌ ATP + D-glucopyranose  (intracellular)
   Genes: RC1_3514